Lysine biosynthesis in Heliobacterium modesticaldum (strain ATCC 51547 / Ice1)
Subsystem of Path2Models BMID000000140394, a genome-scale metabolic model of Heliobacterium modesticaldum (strain ATCC 51547 / Ice1). It holds 15 reactions and 28 genes.
The model assigns no subsystems; reactions are grouped by the KEGG pathway of their KEGG reaction, so a group may be only a fragment of its pathway. Arrows are two-way because the pipeline did not curate directions.

- ATP + L-aspartate(1-) <=> 4-phosphonato-L-aspartic acid(2-) + ADP in the intracellular. ATP:L-aspartate 4-phosphotransferase (EC 2.7.2.4), encoded by HM1_1939 or HM1_2331 or MetaCyc_GI46_1931_MONOMER or MetaCyc_GI46_2323_MONOMER. KEGG R00480.
- H(+) + 4-phosphonato-L-aspartic acid(2-) + NADPH <=> L-aspartate 4-semialdehyde + NADP(+) + phosphate in the intracellular. L-Aspartate-4-semialdehyde:NADP+ oxidoreductase (phosphorylating) (EC 1.2.1.11), encoded by HM1_2330 or MetaCyc_GI46_2322_MONOMER. KEGG R02291.
- H(+) + NADH(2-) + L-aspartate 4-semialdehyde <=> L-homoserine zwitterion + NAD(+) in the intracellular. L-Homoserine:NAD+ oxidoreductase (EC 1.1.1.3), encoded by HM1_1936. KEGG R01773.
- H(+) + L-aspartate 4-semialdehyde + NADPH <=> L-homoserine zwitterion + NADP(+) in the intracellular. L-homoserine:NADP+ oxidoreductase (EC 1.1.1.3), encoded by HM1_1936 or MetaCyc_GI46_1928_MONOMER. KEGG R01775.
- H(+) + NADPH + (S)-2,3-dihydrodipicolinate <=> (S)-2,3,4,5-tetrahydrodipicolinate(2-) + NADP(+) in the intracellular. 2,3,4,5-Tetrahydrodipicolinate:NADP+ oxidoreductase (EC 1.3.1.26), encoded by HM1_2327. KEGG R04199.
- H(+) + H2O + (S)-2,3,4,5-tetrahydrodipicolinate(2-) + L-glutamate <=> 2-oxoglutarate + (2S,6S)-2,6-diaminopimelic acid dizwitterion in the intracellular. LL-2,6-diaminoheptanedioate:2-oxoglutarate aminotransferase (EC 2.6.1.83), encoded by HM1_0993 or HM1_2384 or MetaCyc_GI46_976_MONOMER. KEGG R07613.
- (2S,6S)-2,6-diaminopimelic acid dizwitterion <=> meso-2,6-diaminopimelic acid dizwitterion in the intracellular. LL-2,6-Diaminoheptanedioate 2-epimerase (EC 5.1.1.7), encoded by HM1_2123 or MetaCyc_GI46_2115_MONOMER. KEGG R02735.
- H(+) + meso-2,6-diaminopimelic acid dizwitterion <=> CO(2) + L-lysinium(1+) in the intracellular. meso-2,6-diaminoheptanedioate carboxy-lyase (L-lysine-forming) (EC 4.1.1.20), encoded by HM1_1878 or MetaCyc_GI46_1870_MONOMER. KEGG R00451.
- H(+) + UDP-N-acetylmuramoyl-L-alanyl-D-gamma-glutamyl-meso-2,6-diaminoheptanedioate(4-) + ADP + phosphate <=> ATP + meso-2,6-diaminopimelic acid dizwitterion + UDP-N-acetylmuramoyl-L-alanyl-D-glutamate(4-) in the intracellular. UDP-N-acetylmuramoyl-L-alanyl-D-glutamate:(L)-meso-2,6-diaminoheptanedioate gamma-ligase (ADP-forming) (EC 6.3.2.13), encoded by HM1_2054 or MetaCyc_GI46_1260_MONOMER or MetaCyc_GI46_2046_MONOMER. KEGG R02788.
- H2O + 2-oxoglutarate + acetyl-CoA(4-) <=> H(+) + (2R)-homocitrate + CoA in the intracellular. acetyl-CoA:2-oxoglutarate C-acetyltransferase (thioester-hydrolysing, carboxymethyl forming) (EC 2.3.3.14, 4.1.3.21), encoded by HM1_0858 or HM1_2993 or MetaCyc_GI46_1111_MONOMER. KEGG R00271.
- H2O + but-1-ene-1,2,4-tricarboxylate <=> (2R)-homocitrate in the intracellular. 2-Hydroxybutane-1,2,4-tricarboxylate hydro-lyase (EC 4.2.1.114, 4.2.1.36, 4.2.1.79), encoded by HM1_0105. KEGG R03444.
- H(+) + NADH(2-) + (S)-2,3-dihydrodipicolinate <=> (S)-2,3,4,5-tetrahydrodipicolinate(2-) + NAD(+) in the intracellular. 2,3,4,5-Tetrahydrodipicolinate:NAD+ oxidoreductase (EC 1.3.1.26), encoded by HM1_2327. KEGG R04198.
- H(+) + H2O + (S)-2,3,4,5-tetrahydrodipicolinate(2-) <=> (S)-2-amino-6-oxopimelate in the intracellular. R04336 (EC 3.5.99.-), no gene assigned. KEGG R04336.
- pyruvate + L-aspartate 4-semialdehyde <=> H(+) + H2O + (4S)-4-hydroxy-2,3,4,5-tetrahydro-(2S)-dipicolinate in the intracellular. L-aspartate-4-semialdehyde hydro-lyase [adding pyruvate and cyclizing; (2S,4S)-4-hydroxy-2,3,4,5-tetrahydrodipicolinate-forming] (EC 4.3.3.-, 4.3.3.7), encoded by HM1_2332 or MetaCyc_GI46_2324_MONOMER. KEGG R10147.
- H(+) + UDP-N-acetylmuramoyl-L-alanyl-D-glutamyl-6-carboxy-L-lysyl-D-alanyl-D-alanine + ADP + phosphate <=> UDP-N-acetylmuramoyl-L-alanyl-D-gamma-glutamyl-meso-2,6-diaminoheptanedioate(4-) + ATP + D-alanyl-D-alanine in the intracellular. UDP-N-acetylmuramoyl-L-alanyl-D-glutamyl-meso-2,6-diaminoheptanedioate:D-alanyl-D-alanine ligase(ADP-forming) (EC 6.3.2.10, 6.3.2.15), encoded by HM1_2055 or MetaCyc_GI46_1584_MONOMER or MetaCyc_GI46_2047_MONOMER. KEGG R04617.

Genes: HM1_1939, HM1_2331, MetaCyc_GI46_1931_MONOMER, MetaCyc_GI46_2323_MONOMER, HM1_2330, MetaCyc_GI46_2322_MONOMER, HM1_1936, MetaCyc_GI46_1928_MONOMER, HM1_0993, HM1_2384, MetaCyc_GI46_976_MONOMER, HM1_2055, MetaCyc_GI46_1584_MONOMER, MetaCyc_GI46_2047_MONOMER, HM1_2332, MetaCyc_GI46_2324_MONOMER, HM1_2327, HM1_2123, MetaCyc_GI46_2115_MONOMER, HM1_1878, MetaCyc_GI46_1870_MONOMER, HM1_0858, HM1_2993, MetaCyc_GI46_1111_MONOMER, HM1_2054, MetaCyc_GI46_1260_MONOMER, MetaCyc_GI46_2046_MONOMER, HM1_0105